One subsystem of Model Exported from COBRA Toolbox (emilpaulitz/PCM), a genome-scale metabolic model of an organism or community that the file does not name: 10 reactions and 4 genes.

1. 6-Phosphogluconolactonase, EC 3.1.1.31
   H2O, water + Glucono-delta-lactone-6-phosphate + 0.00244887 prot_G01228 => H+, proton + 6-Phospho-D-gluconate  (chloroplast)
   Genes: ATBur_0_5G31220
   Rhea 12556, 12557; KEGG R02035; MetaNetX MNXR188641

2. ATP:D-fructose-6-phosphate 1-phosphotransferase, EC 2.7.1.11
   Adenosine 5-triphosphate + H+, proton + D-Fructose 6-phosphate + 0.226403 prot_G00442 => Adenosine 5-diphosphate + Fructose 1,6-bisphosphate  (chloroplast)
   Genes: ATBur_0_2G22030
   Rhea 16109, 16110; KEGG R00756; MetaNetX MNXR145952

3. ATP:D-fructose-6-phosphate 1-phosphotransferase, EC 2.7.1.11
   Adenosine 5-triphosphate + H+, proton + D-Fructose 6-phosphate + 0.226306 prot_G01406 => Adenosine 5-diphosphate + Fructose 1,6-bisphosphate  (chloroplast)
   Genes: ATBur_0_5G60320
   Rhea 16109, 16110; KEGG R00756; MetaNetX MNXR145952

4. D-Ribose 1,5-phosphomutase (reversible), EC 5.4.2.2
   2 H+, proton + D-Ribose 5-phosphate + 0.0474518 prot_Q9SCY0 => alpha-D-Ribose 1-phosphate  (chloroplast)
   Genes: At5g51820
   Rhea 18793, 18794; KEGG R01057; MetaNetX MNXR189820

5. D-Ribose 1,5-phosphomutase, EC 5.4.2.2
   alpha-D-Ribose 1-phosphate + 0.0474518 prot_Q9SCY0 => 2 H+, proton + D-Ribose 5-phosphate  (chloroplast)
   Genes: At5g51820
   Rhea 18793, 18794; KEGG R01057; MetaNetX MNXR189820

6. D-glyceraldehyde 3-phosphate:NADP+ oxidoreductase, EC 1.2.1.9, 1.2.1.90
   H2O, water + NADP+ + Glyceraldehyde 3-phosphate + 0.44804 prot_standard => NADPH + 2 H+, proton + 3-Phosphoglycerate  (chloroplast)
   Rhea 14669, 14670; KEGG R01058; MetaNetX MNXR147145
   Note: Imported from aragem model, gpr from Uniprot

7. beta-D-glucose:NAD+ 1-oxoreductase, EC 1.1.1.47
   beta-D-Glucose + NAD+ + 0.44804 prot_standard => NADH + H+, proton + D-Glucono-1,5-lactone  (chloroplast)
   KEGG R01520; MetaNetX MNXR107038
   Note: Evidence and GPR from Uniprot or BRENDA

8. D-glucono-1,5-lactone lactonohydrolase, EC 3.1.1.17
   H2O, water + D-Glucono-1,5-lactone + 0.44804 prot_standard => D-Gluconic acid  (chloroplast)
   Rhea 10440, 10441; KEGG R01519; MetaNetX MNXR147357
   Note: Evidence and GPR from Uniprot or BRENDA

9. ATP:D-gluconate 6-phosphotransferase, EC 2.7.1.12
   Adenosine 5-triphosphate + D-Gluconic acid + 0.44804 prot_standard => Adenosine 5-diphosphate + 2 H+, proton + 6-Phospho-D-gluconate  (chloroplast)
   Rhea 19433, 19434; KEGG R01737; MetaNetX MNXR100390
   Note: Evidence and GPR from Uniprot or BRENDA

10. beta-D-glucose:NADP+ 1-oxoreductase, EC 1.1.1.47
   NADP+ + beta-D-Glucose + 0.44804 prot_standard => NADPH + H+, proton + D-Glucono-1,5-lactone  (chloroplast)
   KEGG R01521; MetaNetX MNXR107039
   Note: Evidence and GPR from Uniprot or BRENDA

Subsystem: Pentose phosphate pathway